Phenylalanine, tyrosine and tryptophan biosynthesis in Mycobacterium kansasii
Subsystem of 1768.39 (emmamglass/ProbioticsAndWomensHealth), a genome-scale metabolic model of Mycobacterium kansasii. It holds 17 reactions and 24 genes.
The model file names no subsystems; reactions are grouped by the subsystem or pathway that their identifiers have in BiGG, VMH, KEGG or MetaCyc, so a group may be only a fragment of its pathway.
The model names genes by KEGG entries, such as mkn:MKAN_27920. These are probably homologs, not this organism's own genes.

reaction | equation | compartment | EC | gene rule | PMID
1-(2-Carboxyphenylamino)-1-deoxy-D-ribulose-5-phosphate | 1-(2-carboxyphenylamino)-1-deoxyribulose 5-phosphate + H+ -> Indoleglycerol phosphate + H2O + CO2 | cytosol | 4.1.1.48 | mkn:MKAN_27920 | -
(1S,2R)-1-C-(Indol-3-Yl)Glycerol 3-Phosphate D-Glyceraldehyde-3-Phosphate-Lyase | Indoleglycerol phosphate <-> indol + Glyceraldehyde3-phosphate | cytosol | 4.1.2.8, 4.2.1.20 | mkn:MKAN_27930 or mkn:MKAN_27925 | -
L-Serine hydro-lyase (adding indoleglycerol-phosphate) | L-Serine + indol -> H2O + L-Tryptophan | cytosol | 4.2.1.122, 4.2.1.20 | mkn:MKAN_27930 or mkn:MKAN_27925 | -
Dahpsyn-Rxn.N | Phosphoenolpyruvate + D-Erythrose4-phosphate + H2O -> DAHP + Phosphate | cytosol | 2.5.1.54, 4.1.2.15 | sacg:FDZ84_20980 or mkn:MKAN_02785 | -
3-Dehydroquinate-Synthase-Rxn.D | DAHP -> Phosphate + 5-Dehydroquinate | cytosol | 4.2.3.4 | mkn:MKAN_26460 | -
3-DEHYDROQUINATE-DEHYDRATASE-RXN | 5-Dehydroquinate <-> H2O + 3-Dehydroshikimate | cytosol | 4.2.1.10 | mkn:MKAN_26465 | -
Shikimate 5-Dehydrogenase | Shikimate + NADP <-> 3-Dehydroshikimate + NADPH + H+ | cytosol | 1.1.1.25, 1.1.1.282 | mkn:MKAN_26430 or ptp:RCA23_c30470 | -
ATP:shikimate 3-phosphotransferase | ATP + Shikimate <-> 3-phosphoshikimate + ADP + H+ | cytosol | 2.7.1.71 | mkn:MKAN_26455 | -
3-Phosphoshikimate 1-Carboxyvinyltransferase | Phosphoenolpyruvate + 3-phosphoshikimate -> Phosphate + 5-O--1-Carboxyvinyl-3-phosphoshikimate | cytosol | 2.5.1.19 | mkn:MKAN_21535 or rar:RIA_1481 | -
Chorismate Synthase | 5-O--1-Carboxyvinyl-3-phosphoshikimate -> Phosphate + Chorismate | cytosol | 4.2.3.5 | mkn:MKAN_26450 | -
ANS | L-Glutamine + Chorismate -> Anthranilate + Pyruvate + L-Glutamate + H+ | cytosol | 4.1.3.27 | sen:SACE_5354 or mkn:MKAN_27910 | -
ANPRT | Anthranilate + PRPP -> N-5-phosphoribosyl-anthranilate + PPi + H+ | cytosol | 2.4.2.18 | mcx:BN42_40107 or daa:AKL17_1428 | -
Chorismate Pyruvate-Lyase (Amino-Accepting; Anthranilate-Forming) | NH3 + Chorismate -> H2O + Pyruvate + H+ + Anthranilate | cytosol | 4.1.3.27 | sen:SACE_5354 or mkn:MKAN_27910 | -
Chorismate Mutase | Chorismate -> Prephenate | cytosol | 5.4.99.5 | mkn:MKAN_09015 | -
Prephenate Dehydratase | Prephenate + H+ -> H2O + CO2 + Phenylpyruvate | cytosol | 4.2.1.51, 4.2.1.91 | cun:Cul210932_2191 or bgp:BGL_2c29330 or mkn:MKAN_14330 or rhz:RHPLAN_60260 or bbay:A4V04_08065 | -
Prephenate Dehydrogenase | NAD + Prephenate -> NADH + CO2 + p-hydroxyphenylpyruvate | cytosol | 1.3.1.12 | mkn:MKAN_13840 | -
L-Arogenate hydro-lyase (decarboxylating) | Pretyrosine + H+ -> H2O + CO2 + L-Phenylalanine | cytosol | 4.2.1.51, 4.2.1.91 | cun:Cul210932_2191 or bgp:BGL_2c29330 or mkn:MKAN_14330 or rhz:RHPLAN_60260 or bbay:A4V04_08065 | -